170573.5 (emmamglass/ProbioticsAndWomensHealth): Fatty acid biosynthesis
Organism: Staphylococcus pettenkoferi
39 reactions and 18 genes.
The model file names no subsystems; reactions are grouped by the subsystem or pathway that their identifiers have in BiGG, VMH, KEGG or MetaCyc, so a group may be only a fragment of its pathway.
The model names genes by KEGG entries, such as spet:CEP67_00840. These are probably homologs, not this organism's own genes.

1. (3R)-3-Hydroxypalmitoyl-[acyl-carrier-protein]:NADP+ oxidoreductase, EC 1.1.1.100, 2.3.1.85, 2.3.1.86
   R-3-hydroxypalmitoyl-acyl-carrierprotein- + NADP + 2 H+ <=> 3-oxohexadecanoyl-acp + NADPH  (cytosol)
   Genes: spet:CEP67_00840 or spet:CEP67_07645 or spet:CEP67_07900 or gfo:GFO_1767 or mfun:GXM21_03100 or spet:CEP67_01085

2. 3-oxoacyl-[acyl-carrier-protein] synthase, EC 2.3.1.179, 2.3.1.180, 2.3.1.41
   Myristoyl-ACP + Malonyl-acyl-carrierprotein- <=> CO2 + 3-oxohexadecanoyl-acp + ACP  (cytosol)
   Genes: spet:CEP67_11740 or spet:CEP67_07235

3. 3-oxo-hexanoyl-[acyl-carrier protein] synthase, EC 2.3.1.179, 2.3.1.180, 2.3.1.41
   Butyryl-ACP + Malonyl-acyl-carrierprotein- <=> CO2 + 3-Oxohexanoyl-[acp] + ACP  (cytosol)
   Genes: spet:CEP67_11740 or spet:CEP67_07235

4. 3-Hydroxyhexanoyl-[Acyl-Carrier Protein] Reductase, EC 1.1.1.100, 2.3.1.85, 2.3.1.86
   D-3-Hydroxyhexanoyl-[acp] + NADP <=> 3-Oxohexanoyl-[acp] + NADPH  (cytosol)
   Genes: spet:CEP67_00840 or spet:CEP67_07645 or spet:CEP67_07900 or gfo:GFO_1767 or mfun:GXM21_03100 or spet:CEP67_01085

5. 3-oxo-decanoyl-[acyl-carrier protein] synthase, EC 2.3.1.179, 2.3.1.180, 2.3.1.41
   Octanoyl-ACP + Malonyl-acyl-carrierprotein- <=> CO2 + 3-oxodecanoyl-acp + ACP  (cytosol)
   Genes: spet:CEP67_11740 or spet:CEP67_07235

6. (3R)-3-Hydroxydecanoyl-[acyl-carrier-protein]:NADP+ oxidoreductase, EC 1.1.1.100, 2.3.1.85, 2.3.1.86
   (R)-3-Hydroxydecanoyl-[acyl-carrier protein] + NADP <=> 3-oxodecanoyl-acp + NADPH + H+  (cytosol)
   Genes: spet:CEP67_00840 or spet:CEP67_07645 or spet:CEP67_07900 or gfo:GFO_1767 or mfun:GXM21_03100 or spet:CEP67_01085

7. Beta-Ketoacyl-Acp Synthetase, EC 2.3.1.179, 2.3.1.180, 2.3.1.41
   Dodecanoyl-ACP + Malonyl-acyl-carrierprotein- <=> CO2 + 3-oxotetradecanoyl-acp + ACP  (cytosol)
   Genes: spet:CEP67_11740 or spet:CEP67_07235

8. 3-Oxo-Meristoyl-[Acyl-Carrier Protein] Reductase, EC 1.1.1.100, 2.3.1.85, 2.3.1.86
   HMA + NADP <=> 3-oxotetradecanoyl-acp + NADPH  (cytosol)
   Genes: spet:CEP67_00840 or spet:CEP67_07645 or spet:CEP67_07900 or gfo:GFO_1767 or mfun:GXM21_03100 or spet:CEP67_01085

9. 3-oxo-octanoyl-[acyl-carrier protein] synthase, EC 2.3.1.179, 2.3.1.180, 2.3.1.41
   Hexanoyl-ACP + H+ + Malonyl-acyl-carrierprotein- <=> CO2 + 3-oxooctanoyl-acp + ACP  (cytosol)
   Genes: spet:CEP67_11740 or spet:CEP67_07235

10. (3R)-3-Hydroxyoctanoyl-[acyl-carrier-protein]:NADP+ oxidoreductase, EC 1.1.1.100, 2.3.1.85, 2.3.1.86
   (R)-3-Hydroxyoctanoyl-[acyl-carrier protein] + NADP <=> 3-oxooctanoyl-acp + NADPH + H+  (cytosol)
   Genes: spet:CEP67_00840 or spet:CEP67_07645 or spet:CEP67_07900 or gfo:GFO_1767 or mfun:GXM21_03100 or spet:CEP67_01085

11. Acetoacetyl-[Acyl-Carrier Protein] Synthase, EC 2.3.1.179, 2.3.1.180, 2.3.1.41
   Acetyl-ACP + Malonyl-acyl-carrierprotein- <=> CO2 + Acetoacetyl-ACP + ACP  (cytosol)
   Genes: spet:CEP67_11740 or spet:CEP67_07235

12. (3R)-3-Hydroxybutanoyl-[acyl-carrier protein]:NADP+ oxidoreductase, EC 1.1.1.100, 2.3.1.85, 2.3.1.86
   (R)-3-Hydroxybutanoyl-[acyl-carrier protein] + NADP <=> Acetoacetyl-ACP + NADPH  (cytosol)
   Genes: spet:CEP67_00840 or spet:CEP67_07645 or spet:CEP67_07900 or gfo:GFO_1767 or mfun:GXM21_03100 or spet:CEP67_01085

13. 3-oxo-dodecanoyl-[acyl-carrier protein] synthase, EC 2.3.1.179, 2.3.1.180, 2.3.1.41
   Decanoyl-ACP + Malonyl-acyl-carrierprotein- <=> CO2 + 3-oxododecanoyl-acp + ACP  (cytosol)
   Genes: spet:CEP67_11740 or spet:CEP67_07235

14. 3-Oxo-Dodecanoyl-[Acyl-Carrier Protein] Reductase, EC 1.1.1.100, 2.3.1.85, 2.3.1.86
   D-3-Hydroxydodecanoyl-[acp] + NADP <=> 3-oxododecanoyl-acp + NADPH  (cytosol)
   Genes: spet:CEP67_00840 or spet:CEP67_07645 or spet:CEP67_07900 or gfo:GFO_1767 or mfun:GXM21_03100 or spet:CEP67_01085

15. 3-Oxoacyl-[Acyl-Carrier-Protein] Synthase Homolog, EC 2.3.1.-, 2.3.1.179, 2.3.1.41
   hexadecanoyl-acp + H+ + Malonyl-acyl-carrierprotein- <=> 3-Oxostearoyl-[acp] + CO2 + ACP  (cytosol)
   Genes: spet:CEP67_11740 or spet:CEP67_07235

16. FabD, EC 2.3.1.39, 2.3.1.85, 2.3.1.86
   H+ + Malonyl-CoA + ACP <=> CoA + Malonyl-acyl-carrierprotein-  (cytosol)
   Genes: spet:CEP67_00835

17. ACCOACr, EC 6.4.1.2
   ATP + Acetyl-CoA + H2CO3 => Malonyl-CoA + ADP + Phosphate + H+  (cytosol)
   Genes: spet:CEP67_02500 or spet:CEP67_02505 or spet:CEP67_02955 or spet:CEP67_02110 or spet:CEP67_02115 or spet:CEP67_02960

18. Acyl-Coenzyme A Ligase, EC 6.2.1.3
   Palmitate + ATP + CoA => Palmitoyl-CoA + PPi + AMP + H+  (cytosol)
   Genes: spet:CEP67_09875

19. C-acyltransferase(decarboxylating, oxoacyl- and enoyl-reducing), EC 1.3.1.9, 2.3.1.86
   NAD + Myristoyl-ACP <=> (2E)-Tetradecenoyl-[acp] + NADH + 2 H+  (cytosol)
   Genes: spet:CEP67_11850

20. C-acyltransferase(decarboxylating, oxoacyl- and enoyl-reducing and, EC 1.3.1.10, 2.3.1.85
   NADP + Myristoyl-ACP <=> NADPH + 2 H+ + (2E)-Tetradecenoyl-[acp]  (cytosol)
   Genes: spet:CEP67_11850

21. Fatty-Acid Synthase, EC 2.3.1.85, 2.3.1.86, 4.2.1.59
   HMA <=> H2O + (2E)-Tetradecenoyl-[acp]  (cytosol)
   Genes: spet:CEP67_04510

22. Fatty-Acid Synthase, EC 2.3.1.85, 2.3.1.86, 4.2.1.58
   (R)-3-Hydroxyoctanoyl-[acyl-carrier protein] <=> H2O + (2E)-Octenoyl-[acp]  (cytosol)
   Genes: spet:CEP67_04510

23. Enoyl-[Acyl-Carrier-Protein] Reductase (Nadph) (N-C8:0), EC 1.3.1.10, 1.3.1.39, 2.3.1.85
   (2E)-Octenoyl-[acp] + NADPH + H+ <=> NADP + Octanoyl-ACP  (cytosol)
   Genes: spet:CEP67_11850

24. Trans Oct-2-Enoyl-[Acp] Reductase, EC 1.3.1.9, 2.3.1.86
   NAD + Octanoyl-ACP <=> NADH + H+ + (2E)-Octenoyl-[acp]  (cytosol)
   Genes: spet:CEP67_11850

25. Fatty-Acid Synthase, EC 2.3.1.85, 2.3.1.86, 4.2.1.58
   D-3-Hydroxyhexanoyl-[acp] <=> H2O + (2E)-Hexenoyl-[acp]  (cytosol)
   Genes: spet:CEP67_04510

26. Enoyl-[Acyl-Carrier-Protein] Reductase (Nadph) (N-C6:0), EC 1.3.1.10, 1.3.1.39, 2.3.1.85
   (2E)-Hexenoyl-[acp] + NADPH + H+ <=> NADP + Hexanoyl-ACP  (cytosol)
   Genes: spet:CEP67_11850

27. Trans Hex-2-Enoyl-[Acp]-Reductase, EC 1.3.1.9, 2.3.1.86
   NAD + Hexanoyl-ACP <=> NADH + H+ + (2E)-Hexenoyl-[acp]  (cytosol)
   Genes: spet:CEP67_11850

28. Fatty-Acid Synthase, EC 2.3.1.85, 2.3.1.86, 4.2.1.58
   (R)-3-Hydroxydecanoyl-[acyl-carrier protein] <=> H2O + H+ + (2E)-Decenoyl-[acp]  (cytosol)
   Genes: spet:CEP67_04510

29. 2enoyl-acp reductase (c10:0), EC 1.3.1.9, 2.3.1.86
   NAD + Decanoyl-ACP <=> (2E)-Decenoyl-[acp] + NADH + 2 H+  (cytosol)
   Genes: spet:CEP67_11850

30. Enoyl-[Acyl-Carrier-Protein] Reductase (Nadph) (N-C10:0), EC 1.3.1.10, 2.3.1.85
   NADPH + 2 H+ + (2E)-Decenoyl-[acp] <=> NADP + Decanoyl-ACP  (cytosol)
   Genes: spet:CEP67_11850

31. Crotonoyl-[Acyl-Carrier-Protein] Hydratase, EC 4.2.1.58
   (R)-3-Hydroxybutanoyl-[acyl-carrier protein] <=> H2O + But-2-enoyl-[acyl-carrier protein]  (cytosol)
   Genes: spet:CEP67_04510

32. 2enoyl-acp reductase (c4:0), EC 1.3.1.9, 2.3.1.86
   NAD + Butyryl-ACP <=> But-2-enoyl-[acyl-carrier protein] + NADH + 2 H+  (cytosol)
   Genes: spet:CEP67_11850

33. Enoyl-[Acyl-Carrier-Protein] Reductase (Nadph) (N-C4:0), EC 1.3.1.10
   NADPH + 2 H+ + But-2-enoyl-[acyl-carrier protein] <=> NADP + Butyryl-ACP  (cytosol)
   Genes: spet:CEP67_11850

34. Fatty-Acid Synthase, EC 2.3.1.85, 2.3.1.86, 4.2.1.58
   D-3-Hydroxydodecanoyl-[acp] <=> H2O + (2E)-Dodecenoyl-[acp]  (cytosol)
   Genes: spet:CEP67_04510

35. Trans Dodec-2-Enoyl-[Acp] Reductase, EC 1.3.1.9, 2.3.1.86
   NAD + Dodecanoyl-ACP <=> (2E)-Dodecenoyl-[acp] + NADH + 2 H+  (cytosol)
   Genes: spet:CEP67_11850

36. Enoyl-[Acyl-Carrier-Protein] Reductase (Nadph) (N-C12:0), EC 1.3.1.10, 1.3.1.39, 2.3.1.85
   NADPH + 2 H+ + (2E)-Dodecenoyl-[acp] <=> NADP + Dodecanoyl-ACP  (cytosol)
   Genes: spet:CEP67_11850

37. Fatty-Acid Synthase, EC 2.3.1.85, 2.3.1.86, 4.2.1.61
   2 H+ + R-3-hydroxypalmitoyl-acyl-carrierprotein- <=> H2O + (2E)-Hexadecenoyl-[acp]  (cytosol)
   Genes: spet:CEP67_04510

38. Hexadecanoyl-[Acyl-Carrier Protein:Malonyl-Coa, EC 1.3.1.10, 2.3.1.85
   (2E)-Hexadecenoyl-[acp] + NADPH + H+ <=> NADP + hexadecanoyl-acp  (cytosol)
   Genes: spet:CEP67_11850

39. 2enoyl-acp reductase (c16:0), EC 1.3.1.9, 2.3.1.86
   NAD + hexadecanoyl-acp <=> NADH + H+ + (2E)-Hexadecenoyl-[acp]  (cytosol)
   Genes: spet:CEP67_11850

Genes: spet:CEP67_00840, spet:CEP67_07645, spet:CEP67_07900, gfo:GFO_1767, mfun:GXM21_03100, spet:CEP67_01085, spet:CEP67_02500, spet:CEP67_02505, spet:CEP67_02955, spet:CEP67_02110, spet:CEP67_02115, spet:CEP67_02960, spet:CEP67_11740, spet:CEP67_07235, spet:CEP67_09875, spet:CEP67_00835, spet:CEP67_11850, spet:CEP67_04510